Nitrogen metabolism in Xanthomonas campestris pv. campestris (strain 8004)
Subsystem of Path2Models BMID000000141942, a genome-scale metabolic model of Xanthomonas campestris pv. campestris (strain 8004). It holds 16 reactions and 28 genes.
The model assigns no subsystems; reactions are grouped by the KEGG pathway of their KEGG reaction, so a group may be only a fragment of its pathway. Arrows are two-way because the pipeline did not curate directions.

- H(+) + L-glutamine zwitterion + ADP + phosphate <-> NH4(+) + ATP + L-glutamate in the intracellular. L-Glutamate:ammonia ligase (ADP-forming) (EC 6.3.1.2), encoded by XC_0194 or XC_1768 or XC_1770 or MetaCyc_GCQG_191_MONOMER or MetaCyc_GCQG_561_MONOMER or MetaCyc_GCQG_1770_MONOMER or MetaCyc_GCQG_1772_MONOMER. KEGG R00253.
- H(+) + 2-oxoglutarate + L-glutamine zwitterion + NADPH <-> NADP(+) + 2 L-glutamate in the intracellular. L-Glutamate:NADP+ oxidoreductase (transaminating) (EC 1.4.1.13), encoded by XC_0031 or XC_0032 or XC_1751 or XC_2806 or XC_2848 or MetaCyc_GCQG_31_MONOMER or MetaCyc_GCQG_32_MONOMER. KEGG R00114.
- H(+) + NADH(2-) + 2-oxoglutarate + L-glutamine zwitterion <-> NAD(+) + 2 L-glutamate in the intracellular. L-glutamate:NAD+ oxidoreductase (transaminating) (EC 1.4.1.14), encoded by XC_0031 or XC_0032 or XC_1751 or XC_2806 or XC_2848. KEGG R00093.
- H2O + NAD(+) + L-glutamate <-> H(+) + NADH(2-) + NH4(+) + 2-oxoglutarate in the intracellular. L-glutamate:NAD+ oxidoreductase (deaminating) (EC 1.4.1.2, 1.4.1.3, 1.4.1.4), encoded by XC_1751 or XC_0031 or XC_0032. KEGG R00243.
- H2O + NADP(+) + L-glutamate <-> H(+) + NH4(+) + 2-oxoglutarate + NADPH in the intracellular. L-Glutamate:NADP+ oxidoreductase (deaminating) (EC 1.4.1.13, 1.4.1.2, 1.4.1.3, 1.4.1.4), encoded by XC_0031 or XC_0032 or XC_1751 or MetaCyc_GCQG_31_MONOMER or MetaCyc_GCQG_32_MONOMER. KEGG R00248.
- 5 H(+) + 3 NADH(2-) + nitrite <-> NH4(+) + 2 H2O + 3 NAD(+) in the intracellular. NIRBD-RXN.c (EC 1.6.6.-, 1.7.1.4), encoded by XC_2176 or XC_2177. KEGG R00787.
- H(+) + NADH(2-) + nitrate <-> nitrite + H2O + NAD(+) in the intracellular. nitrite:NAD+ oxidoreductase (EC 1.17.3.2, 1.7.1.1, 1.7.1.2), encoded by XC_2175 or MetaCyc_GCQG_2187_MONOMER. KEGG R00794.
- nitrite + H2O + an oxidized electron acceptor <-> nitrate + AH2 in the intracellular. nitrite:acceptor oxidoreductase (EC 1.7.99.4), encoded by XC_2175 or MetaCyc_GCQG_2187_MONOMER. KEGG R00798.
- nitrite + 2 oxidized ferredoxin + H2O <-> 2 reduced ferredoxin + nitrate in the intracellular. nitrite:ferredoxin oxidoreductase (EC 1.7.7.2), encoded by XC_2175 or MetaCyc_GCQG_2187_MONOMER. KEGG R00791.
- 7 H(+) + nitrite + 6 reduced ferredoxin <-> NH4(+) + 6 oxidized ferredoxin + 2 H2O in the intracellular. Ammonia:ferredoxin oxidoreductase (EC 1.7.7.1), encoded by XC_2176 or XC_2177. KEGG R00790.
- 5 H(+) + nitrite + 3 NADPH <-> NH4(+) + 2 H2O + 3 NADP(+) in the intracellular. Nitrite reductase (NAD(P)H) (EC 1.7.1.4), encoded by XC_2176 or XC_2177 or MetaCyc_GCQG_2189_MONOMER. KEGG R00789.
- H(+) + nitrate + NADPH <-> nitrite + H2O + NADP(+) in the intracellular. nitrite:NADP+ oxidoreductase (EC 1.7.1.1, 1.7.1.2, 1.7.1.3), encoded by XC_2175 or MetaCyc_GCQG_2187_MONOMER. KEGG R00796.
- H(+) + nitrite + H2O + flavin mononucleotide + acetaldehyde <-> FMNH2 + nitroethane + dioxygen in the intracellular. ethylnitronate:oxygen 2-oxidoreductase (nitrite-forming) (EC 1.13.12.16), encoded by XC_3045. KEGG R00025.
- 6 H(+) + nitrite + 6 ferrocytochrome c <-> NH4(+) + 2 H2O + 6 ferricytochrome c in the intracellular. ammonia:ferricytochrome-c oxidoreductase (EC 1.7.2.2), encoded by XC_2176 or XC_2177. KEGG R05712.
- 2 H2O + a nitrile <-> NH4(+) + fatty acid anion in the intracellular. Nitrile aminohydrolase (EC 3.5.5.1, 3.5.5.2, 3.5.5.5, 3.5.5.7), encoded by MetaCyc_GCQG_1425_MONOMER. KEGG R00540.
- H(+) + bicarbonate <-> CO(2) + H2O in the intracellular. carbonate hydro-lyase (carbon-dioxide-forming) (EC 1.6.5.4, 4.2.1.1), encoded by XC_2678 or XC_2704 or XC_2819 or XC_4080 or MetaCyc_GCQG_2690_MONOMER or MetaCyc_GCQG_2716_MONOMER or MetaCyc_GCQG_2833_MONOMER. KEGG R00132, R10092.

Genes: XC_0031, XC_0032, XC_1751, XC_2806, XC_2848, MetaCyc_GCQG_31_MONOMER, MetaCyc_GCQG_32_MONOMER, XC_0194, XC_1768, XC_1770, MetaCyc_GCQG_191_MONOMER, MetaCyc_GCQG_561_MONOMER, MetaCyc_GCQG_1770_MONOMER, MetaCyc_GCQG_1772_MONOMER, XC_2175, MetaCyc_GCQG_2187_MONOMER, XC_3045, XC_2176, XC_2177, MetaCyc_GCQG_2189_MONOMER, XC_2678, XC_2704, XC_2819, XC_4080, MetaCyc_GCQG_2690_MONOMER, MetaCyc_GCQG_2716_MONOMER, MetaCyc_GCQG_2833_MONOMER, MetaCyc_GCQG_1425_MONOMER